Cardiolipin Biosynthesis CL(22:5(4Z,7Z,10Z,13Z,16Z)/20:5(5Z,8Z,11Z,14Z,17Z)/18:4(6Z,9Z,12Z,15Z)/14:0) (SMP0252340)

Organism: Homo sapiens
Category: Metabolite Pathway / Metabolic

Summary
Cardiolipin (CL) is an important component of the inner mitochondrial membrane where it constitutes about 20% of the total lipid composition. It is essential for the optimal function of numerous enzymes that are involved in mitochondrial energy metabolism (Wikipedia). Cardiolipin biosynthesis occurs mainly in the mitochondria, but there also exists an alternative synthesis route for CDP-diacylglycerol that takes place in the endoplasmic reticulum. This second route may supplement this pathway. All membrane-localized enzymes are coloured dark green in the image. First, dihydroxyacetone phosphate (or glycerone phosphate) from glycolysis is used by the cytosolic enzyme glycerol-3-phosphate dehydrogenase [NAD(+)] to synthesize sn-glycerol 3-phosphate. Second, the mitochondrial outer membrane enzyme glycerol-3-phosphate acyltransferase esterifies an acyl-group to the sn-1 position of sn-glycerol 3-phosphate to form 1-acyl-sn-glycerol 3-phosphate (lysophosphatidic acid or LPA). Third, the enzyme 1-acyl-sn-glycerol-3-phosphate acyltransferase converts LPA into phosphatidic acid (PA or 1,2-diacyl-sn-glycerol 3-phosphate) by esterifying an acyl-group to the sn-2 position of the glycerol backbone. PA is then transferred to the inner mitochondrial membrane to continue cardiolipin synthesis. Fourth, magnesium-dependent phosphatidate cytidylyltransferase catalyzes the conversion of PA into CDP-diacylglycerol. Fifth, CDP-diacylglycerol--glycerol-3-phosphate 3-phosphatidyltransferase synthesizes phosphatidylglycerophosphate (PGP). Sixth, phosphatidylglycerophosphatase and protein-tyrosine phosphatase dephosphorylates PGP to form phosphatidylglycerol (PG). Last, cardiolipin synthase catalyzes the synthesis of cardiolipin by transferring a phosphatidyl group from a second CDP-diacylglycerol to PG. It requires a divalent metal cation cofactor.

Proteins
Glycerol-3-phosphate dehydrogenase [NAD(+)], cytoplasmic (GPD1, P21695); 1-Acyl-sn-glycerol-3-phosphate acyltransferase epsilon (AGPAT5, Q9NUQ2); Phosphatidate cytidylyltransferase 2 (CDS2, O95674); CDP-diacylglycerol--glycerol-3-phosphate 3-phosphatidyltransferase, mitochondrial (PGS1, Q32NB8); Phosphatidylglycerophosphatase and protein-tyrosine phosphatase 1 (PTPMT1, Q8WUK0); Cardiolipin synthase (CRLS1, Q9UJA2); Glycerol-3-phosphate acyltransferase

Genes in the diagram
GPAM

Metabolites
Coenzyme A; Cytidine monophosphate; Cytidine triphosphate; Dihydroxyacetone phosphate; Eicosapentaenoyl-CoA; Glycerol 3-phosphate; Hydrogen Ion; LysoPA(22:5(4Z,7Z,10Z,13Z,16Z)/0:0); NAD; NADH; Osbondoyl-CoA; PA(22:5(4Z,7Z,10Z,13Z,16Z)/20:5(5Z,8Z,11Z,14Z,17Z)); PG(16:0/16:0); Phosphate; Pyrophosphate; Water

Reactions among these elements
1. Dihydroxyacetone phosphate + NADH => Glycerol 3-phosphate + NAD; catalyst: Glycerol-3-phosphate dehydrogenase [NAD(+)], cytoplasmic (GPD1)
2. Osbondoyl-CoA + Glycerol 3-phosphate => Coenzyme A + LysoPA(22:5(4Z,7Z,10Z,13Z,16Z)/0:0); catalyst: Glycerol-3-phosphate acyltransferase (GPAM)

References
PMID 16678169, PMID 21173190, PMID 22409430, PMID 16460752, PMID 24549054, PMID 7772607, PMID 14702039, PMID 17974005